Cardiolipin Biosynthesis CL(10:0/i-18:0/24:0/24:0) (SMP0256523)

Organism: Mus musculus
Category: Metabolite Pathway / Metabolic

Summary:
Cardiolipin (CL) is an important component of the inner mitochondrial membrane where it constitutes about 20% of the total lipid composition. It is essential for the optimal function of numerous enzymes that are involved in mitochondrial energy metabolism (Wikipedia). Cardiolipin biosynthesis occurs mainly in the mitochondria, but there also exists an alternative synthesis route for CDP-diacylglycerol that takes place in the endoplasmic reticulum. This second route may supplement this pathway. All membrane-localized enzymes are coloured dark green in the image. First, dihydroxyacetone phosphate (or glycerone phosphate) from glycolysis is used by the cytosolic enzyme glycerol-3-phosphate dehydrogenase [NAD(+)] to synthesize sn-glycerol 3-phosphate. Second, the mitochondrial outer membrane enzyme glycerol-3-phosphate acyltransferase esterifies an acyl-group to the sn-1 position of sn-glycerol 3-phosphate to form 1-acyl-sn-glycerol 3-phosphate (lysophosphatidic acid or LPA). Third, the enzyme 1-acyl-sn-glycerol-3-phosphate acyltransferase converts LPA into phosphatidic acid (PA or 1,2-diacyl-sn-glycerol 3-phosphate) by esterifying an acyl-group to the sn-2 position of the glycerol backbone. PA is then transferred to the inner mitochondrial membrane to continue cardiolipin synthesis. Fourth, magnesium-dependent phosphatidate cytidylyltransferase catalyzes the conversion of PA into CDP-diacylglycerol. Fifth, CDP-diacylglycerol--glycerol-3-phosphate 3-phosphatidyltransferase synthesizes phosphatidylglycerophosphate (PGP). Sixth, phosphatidylglycerophosphatase and protein-tyrosine phosphatase dephosphorylates PGP to form phosphatidylglycerol (PG). Last, cardiolipin synthase catalyzes the synthesis of cardiolipin by transferring a phosphatidyl group from a second CDP-diacylglycerol to PG. It requires a divalent metal cation cofactor.

References:
PMID 3027100, PMID 3755721, PMID 3015943, PMID 1721057, PMID 16682971, PMID 16141072